One subsystem of Listeria_monocytogenes_serotype_7_SLCC_2482 (opencobra/cobratoolbox), a genome-scale metabolic model of Listeria monocytogenes serotype 7: 156 reactions and 113 genes.

1. Demand for ATP, Cytosolic
   ATP + H2O → ADP + H+ + phosphate  (cytosol)

2. DNA replication
   → DNA replication  (cytosol)
   Genes: 863767.5.peg.7 and 863767.5.peg.6 and 863767.5.peg.1514 and 863767.5.peg.1622 and 863767.5.peg.1541 and (863767.5.peg.1636 or 863767.5.peg.1376) and 863767.5.peg.1870 and (863767.5.peg.2533 or 863767.5.peg.51) and 863767.5.peg.2017 and 863767.5.peg.168 and 863767.5.peg.2018 and 863767.5.peg.1342 and 863767.5.peg.1331 and 863767.5.peg.1 and 863767.5.peg.2734 and 863767.5.peg.1824 and 863767.5.peg.2 and 863767.5.peg.1890 and 863767.5.peg.1999 and 863767.5.peg.1823 and 863767.5.peg.1343

3. Protein biosynthesis
   → Protein biosynthesis  (cytosol)
   Genes: 863767.5.peg.230 and 863767.5.peg.2637 and 863767.5.peg.2636 and 863767.5.peg.2642 and 863767.5.peg.2652 and 863767.5.peg.52 and 863767.5.peg.241 and (863767.5.peg.2639 or 863767.5.peg.2640) and 863767.5.peg.2650 and 863767.5.peg.2651 and 863767.5.peg.2559 and 863767.5.peg.1961 and 863767.5.peg.1621 and 863767.5.peg.2267 and 863767.5.peg.1270 and 863767.5.peg.1603 and 863767.5.peg.2682 and 863767.5.peg.2646 and 863767.5.peg.1726 and 863767.5.peg.1721 and 863767.5.peg.1529 and 863767.5.peg.2628 and 863767.5.peg.1269 and 863767.5.peg.1820 and 863767.5.peg.1662 and 863767.5.peg.221 and 863767.5.peg.2634 and 863767.5.peg.1889 and 863767.5.peg.1580 and 863767.5.peg.2618 and 863767.5.peg.2649 and 863767.5.peg.2882 and 863767.5.peg.2617 and 863767.5.peg.251 and 863767.5.peg.1882 and 863767.5.peg.1849 and 863767.5.peg.1848 and (863767.5.peg.2109 or 863767.5.peg.487) and 863767.5.peg.2776 and 863767.5.peg.2629 and 863767.5.peg.2653 and 863767.5.peg.1518 and 863767.5.peg.50 and 863767.5.peg.2645 and 863767.5.peg.2644 and 863767.5.peg.2079 and 863767.5.peg.2683 and 863767.5.peg.179 and 863767.5.peg.2648 and 863767.5.peg.2643 and 863767.5.peg.2638 and 863767.5.peg.1819 and 863767.5.peg.2635 and 863767.5.peg.1581 and 863767.5.peg.1564 and 863767.5.peg.239 and 863767.5.peg.1614 and 863767.5.peg.1821 and 863767.5.peg.250 and (863767.5.peg.1947 or 863767.5.peg.2641) and 863767.5.peg.1387 and 863767.5.peg.2654 and 863767.5.peg.2647 and 863767.5.peg.1540 and 863767.5.peg.1517 and 863767.5.peg.1660 and 863767.5.peg.59 and 863767.5.peg.252 and 863767.5.peg.2573 and 863767.5.peg.2655 and 863767.5.peg.1853 and 863767.5.peg.2630 and 863767.5.peg.1392 and 863767.5.peg.1863 and 863767.5.peg.2626 and 863767.5.peg.1601

4. RNA transcription
   → RNA transcription  (cytosol)
   Genes: 863767.5.peg.1970 and 863767.5.peg.1513 and 863767.5.peg.2881 and 863767.5.peg.295 and 863767.5.peg.2627 and 863767.5.peg.1858 and 863767.5.peg.294 and 863767.5.peg.262 and 863767.5.peg.1871 and 863767.5.peg.261 and 863767.5.peg.1379

Boundary reactions, cytosol, leaves the system: 5-Methylthio-D-ribose; Hydroquinone; Biotin; cardiolipin (tetraoctadecanoyl, n-C18:0); cardiolipin (14-methyl-hexadecanoyl, anteiso-C17); cardiolipin (15-methyl-hexadecanoyl, iso-C17); 5-Deoxyadenosine.

Boundary reactions, cytosol, both ways: 4,5-dihydroxy-2,3-pentanedione; Produced biomass; Peptidoglycan polymer (n-1 subunits).

Boundary reactions, extracellular space, both ways: 1,2-Diacyl-sn-glycerol (dioctadecanoyl, n-C18:0); (S)-propane-1,2-diol; 4-Aminobutanoate; chenodeoxycholate; acetate; acetaldehyde; N-acetyl-D-glucosamine; (R)-Acetoin; Adenosylcobalamin; D-alanine; L-alanine; L-alanyl-L-aspartate; L-alanyl-L-glutamine; L-alanyl-L-glutamate; L-alanylglycine; L-alanyl-L-histidine; L-alanyl-L-leucine; L-alanyl-L-threonine; Allantoin; L-arabinose; Arbutin; L-argininium(1+); Arsenobetaine; L-asparagine; arsenite; arsenate; L-aspartate(1-); Biotin; butyrate; calcium(2+); Cob(I)alamin; Cob(II)alamin; Cadmium; cellobiose; L-cysteinylglycine; Choline; Cholate; Choline sulfate; Chloride; carbon dioxide; Co2+; L-Carnitine; cytosine; crotonobetaine; Cu2+; L-cysteine; laurate; Dextrin; glycochenodeoxycholate; etha; ethanol; Fe2+; Fe3+; Formate; D-Fructose; galactitol; D-Glucosamine; gamma-butyrobetaine; glycolaldehyde; glycocholate; D-glucose; L-glutamine; L-glutamate(1-); Glycine; Glycyl-L-asparagine; Glycyl-L-aspartate; glycine betaine; Glycerol; glycolate; Gly-Cys; Glycyl-L-glutamine; Glycyl-L-glutamate; Glycylleucine; Glycyl-L-methionine; Glycylphenylalanine; Glycylproline; Glycyl-L-tyrosine; proton; Water; Hexadecanoate (n-C16:0); Hg2+; L-histidine; Hypoxanthine; L-isoleucine; indole-3-acetate; Isobutyrate, 2-Methylpropanoate; Isocaproate; Isovalerate, 3-Methylbutanoate; potassium; (S)-lactate; Lactose; L-leucine; L-lysinium(1+); Maltose; Maltohexaose; maltotriose; D-Mannose; D-Methionine; L-methionine; L-methionyl-L-alanine; L-methionine-R-sulfoxide; L-Methionine Sulfoxide; magnesium; Mn2+; D-Mannitol; Sodium; Nicotinate; Ammonium; Nitrite; O2; octadecanoate (n-C18:0); Lead; L-phenylalanine; Protoheme; hydrogenphosphate; Diphosphate; L-proline; Putrescine; Ubiquinone-8; Riboflavin; L-Rhamnose; Salicin; D-glucitol; D-serine; L-serine; sulfate; Spermidine; Succinate; Sucrose; Taurine; taurocholate; taurochenodeoxycholate; Thiamin; L-threonine; Trehalose; tetradecanoate (n-C14:0); L-tyrosine; uracil; Urea; L-valine; Xanthine; Zinc.

Subsystem: Exchange/demand reaction